Cardiolipin Biosynthesis CL(12:0/13:0/i-16:0/18:0) (SMP0616624)

Organism: Rattus norvegicus
Category: Metabolite Pathway / Metabolic
Propagated by homology from SMP0189824

Summary:
Cardiolipin (CL) is an important component of the inner mitochondrial membrane where it constitutes about 20% of the total lipid composition. It is essential for the optimal function of numerous enzymes that are involved in mitochondrial energy metabolism (Wikipedia). Cardiolipin biosynthesis occurs mainly in the mitochondria, but there also exists an alternative synthesis route for CDP-diacylglycerol that takes place in the endoplasmic reticulum. This second route may supplement this pathway. All membrane-localized enzymes are coloured dark green in the image. First, dihydroxyacetone phosphate (or glycerone phosphate) from glycolysis is used by the cytosolic enzyme glycerol-3-phosphate dehydrogenase [NAD(+)] to synthesize sn-glycerol 3-phosphate. Second, the mitochondrial outer membrane enzyme glycerol-3-phosphate acyltransferase esterifies an acyl-group to the sn-1 position of sn-glycerol 3-phosphate to form 1-acyl-sn-glycerol 3-phosphate (lysophosphatidic acid or LPA). Third, the enzyme 1-acyl-sn-glycerol-3-phosphate acyltransferase converts LPA into phosphatidic acid (PA or 1,2-diacyl-sn-glycerol 3-phosphate) by esterifying an acyl-group to the sn-2 position of the glycerol backbone. PA is then transferred to the inner mitochondrial membrane to continue cardiolipin synthesis. Fourth, magnesium-dependent phosphatidate cytidylyltransferase catalyzes the conversion of PA into CDP-diacylglycerol. Fifth, CDP-diacylglycerol--glycerol-3-phosphate 3-phosphatidyltransferase synthesizes phosphatidylglycerophosphate (PGP). Sixth, phosphatidylglycerophosphatase and protein-tyrosine phosphatase dephosphorylates PGP to form phosphatidylglycerol (PG). Last, cardiolipin synthase catalyzes the synthesis of cardiolipin by transferring a phosphatidyl group from a second CDP-diacylglycerol to PG. It requires a divalent metal cation cofactor.

References:
PMID 15057822, PMID 22673903, PMID 15489334, PMID 15632090